Amino sugar and nucleotide sugar metabolism in Saccharomyces cerevisiae S288C
Subsystem of Model Exported from COBRA Toolbox (hongzhonglu/yeast_GEM_multi_omics_analysis), a genome-scale metabolic model of Saccharomyces cerevisiae S288C. It holds 8 reactions and 10 genes.

1. phosphoacetylglucosamine mutase (r_0882)
   N-acetyl-D-glucosamine 6-phosphate <=> N-acetyl-alpha-D-glucosamine 1-phosphate  (cytoplasm)
   Genes: PCM1 [YEL058W]

2. UDP-N-acetylglucosamine diphosphorylase (r_1069)
   H+ + N-acetyl-alpha-D-glucosamine 1-phosphate + UTP <=> diphosphate + UDP-N-acetyl-alpha-D-glucosamine  (cytoplasm)
   Genes: QRI1 [YDL103C]

3. chitin synthase (r_0272)
   UDP-N-acetyl-alpha-D-glucosamine => chitin + H+ + UDP  (cytoplasm)
   Genes: CHS3 [YBR023C] or CHS2 [YBR038W] or CHS1 [YNL192W]

4. [1,4-(N-Acetyl-beta-D-glucosaminyl)]n glycanohydrolase (r_4331)
   chitin + H2O <=> N-Acetyl-D-glucosamine  (cytoplasm)
   Genes: CTS2 [YDR371W] or CTS1 [YLR286C]
   Note: added after new annotation (PR #142)

5. phosphoglucosamine mutase (r_0890)
   alpha-D-glucosamine 1-phosphate <=> alpha-D-glucosamine 6-phosphate  (cytoplasm)
   Genes: PCM1 [YEL058W]

6. glucosamine-6-phosphate deaminase (r_0465)
   alpha-D-glucosamine 6-phosphate + H2O => ammonium + D-fructose 6-phosphate  (cytoplasm)

7. NADH:ferricytochrome-b5 oxidoreductase (r_4196)
   NADH + 2 Ferricytochrome b5 <=> H+ + NAD + 2 Ferrocytochrome b5  (cytoplasm)
   Genes: CBR1 [YIL043C] or PGA3 [YML125C]
   Note: added after new annotation (PR #142)

8. NADH-cytochrome b5 reductase 1 (EC 1.6.2.2) (Microsomal cytochrome b reductase) (P35) (r_4197)
   NADH + 2 Ferricytochrome b5 <=> H+ + NAD + 2 Ferrocytochrome b5  (cytoplasm)
   Genes: CBR1 [YIL043C] or MCR1 [YKL150W] or PGA3 [YML125C]
   Note: added after new annotation (PR #142)

Genes: CHS3, CHS2, CHS1, PCM1, QRI1, CBR1, PGA3, MCR1, CTS2, CTS1